Generic genome-scale metabolic model of Homo sapiens (QuantitativeBiology/ai-hackathon-humangem): Transport reactions (part 7 of 23)
Organism: Homo sapiens
4018 reactions and 538 genes.

reaction | equation | compartment | EC | gene rule | PMID
MAR06084: transport of glycoursodeoxycholate (cytosol to extracellular) | glycoursodeoxycholate [extracellular] + HCO3- [cytosol] + S-glutathionyl-2-4-dinitrobenzene [cytosol] <=> glycoursodeoxycholate [cytosol] + HCO3- [extracellular] + S-glutathionyl-2-4-dinitrobenzene [extracellular] | several | - | SLCO1A2 and SLCO1B3 | 11076394, 11076396, 14579113
MAR06085: transport of glycoursodeoxycholate (cytosol to extracellular) | glycoursodeoxycholate [extracellular] + HCO3- [cytosol] + S-glutathionyl-ethacrynic acid [cytosol] <=> glycoursodeoxycholate [cytosol] + HCO3- [extracellular] + S-glutathionyl-ethacrynic acid [extracellular] | several | - | SLCO1A2 and SLCO1B3 | 11076394, 11076396, 14579113
MAR06066: transport of GSH and sulfoglycolithocholate (cytosol to extracellular) | GSH [cytosol] + HCO3- [cytosol] + sulfoglycolithocholate [extracellular] <=> GSH [extracellular] + HCO3- [extracellular] + sulfoglycolithocholate [cytosol] | several | - | SLCO1A2 and SLCO1B3 | 11076394, 11076396, 14579113
MAR06067: transport of GSH and sulfotaurolithocholate (cytosol to extracellular) | GSH [cytosol] + HCO3- [cytosol] + sulfotaurolithocholate [extracellular] <=> GSH [extracellular] + HCO3- [extracellular] + sulfotaurolithocholate [cytosol] | several | - | SLCO1A2 and SLCO1B3 | 11076394, 11076396, 14579113
MAR06097: transport of GSH and thyroxine (cytosol to extracellular) | GSH [cytosol] + HCO3- [cytosol] + thyroxine [extracellular] <=> GSH [extracellular] + HCO3- [extracellular] + thyroxine [cytosol] | several | - | SLCO1A2 and SLCO1B3 | 11076394, 11076396, 14579113
MAR06099: transport of GSH and triiodothyronine (cytosol to extracellular) | GSH [cytosol] + HCO3- [cytosol] + triiodothyronine [extracellular] <=> GSH [extracellular] + HCO3- [extracellular] + triiodothyronine [cytosol] | several | - | SLCO1A2 and SLCO1B3 | 11076394, 11076396, 14579113
MAR06100: transport of GSH and reverse triiodthyronine (cytosol to extracellular) | GSH [cytosol] + HCO3- [cytosol] + reverse triiodthyronine [extracellular] <=> GSH [extracellular] + HCO3- [extracellular] + reverse triiodthyronine [cytosol] | several | - | SLCO1A2 and SLCO1B3 | 11076394, 11076396, 14579113
MAR06102: transport of GSH and prostaglandin E2 (cytosol to extracellular) | GSH [cytosol] + HCO3- [cytosol] + prostaglandin E2 [extracellular] <=> GSH [extracellular] + HCO3- [extracellular] + prostaglandin E2 [cytosol] | several | - | SLCO1A2 and SLCO1B3 | 11076394, 11076396, 14579113
MAR06103: transport of GSH and leukotriene C4 (cytosol to extracellular) | GSH [cytosol] + HCO3- [cytosol] + leukotriene C4 [extracellular] <=> GSH [extracellular] + HCO3- [extracellular] + leukotriene C4 [cytosol] | several | - | SLCO1B1 | 11076394, 11076396, 14579113
MAR06104: transport of bilirubin-bisglucuronoside and GSH (cytosol to extracellular) | bilirubin-bisglucuronoside [extracellular] + GSH [cytosol] + HCO3- [cytosol] <=> bilirubin-bisglucuronoside [cytosol] + GSH [extracellular] + HCO3- [extracellular] | several | - | SLCO1B1 | 11076394, 11076396, 14579113
MAR00089: Glucuronidated Compound Transport | bilirubin-bisglucuronoside [cytosol] <=> bilirubin-bisglucuronoside [endoplasmic reticulum] | several | - | - | -
MAR01895: transport of bilirubin-bisglucuronoside (extracellular to endoplasmic reticulum) | ATP [endoplasmic reticulum] + bilirubin-bisglucuronoside [endoplasmic reticulum] + H2O [endoplasmic reticulum] => ADP [endoplasmic reticulum] + bilirubin-bisglucuronoside [extracellular] + H+ [endoplasmic reticulum] + Pi [endoplasmic reticulum] | several | - | ABCC2 or ABCC1 or ABCC3 | 16983557, 16847695
MAR06136: transport of bilirubin-bisglucuronoside (cytosol to extracellular) | bilirubin-bisglucuronoside [extracellular] + glutathionyl-leukotriene C4 [cytosol] + HCO3- [cytosol] <=> bilirubin-bisglucuronoside [cytosol] + glutathionyl-leukotriene C4 [extracellular] + HCO3- [extracellular] | several | - | SLCO1B1 | 14579113, 11076396
MAR06137: transport of bilirubin-bisglucuronoside (cytosol to extracellular) | bilirubin-bisglucuronoside [extracellular] + HCO3- [cytosol] + S-glutathionyl-2-4-dinitrobenzene [cytosol] <=> bilirubin-bisglucuronoside [cytosol] + HCO3- [extracellular] + S-glutathionyl-2-4-dinitrobenzene [extracellular] | several | - | SLCO1B1 | 14579113, 11076396
MAR06138: transport of bilirubin-bisglucuronoside (cytosol to extracellular) | bilirubin-bisglucuronoside [extracellular] + HCO3- [cytosol] + S-glutathionyl-ethacrynic acid [cytosol] <=> bilirubin-bisglucuronoside [cytosol] + HCO3- [extracellular] + S-glutathionyl-ethacrynic acid [extracellular] | several | - | SLCO1B1 | 14579113, 11076396
MAR06250: transport of bilirubin-bisglucuronoside (cytosol to extracellular) | bilirubin-bisglucuronoside [cytosol] <=> bilirubin-bisglucuronoside [extracellular] | several | - | SLC22A10 | 12883891, 12856180, 11023036, 1554704, 18021224, 4553030, 793184, 8725559, 8781017, 12739169
MAR08631: transport of bilirubin-bisglucuronoside (cytosol to extracellular) | bilirubin-bisglucuronoside [extracellular] + HCO3- [cytosol] => bilirubin-bisglucuronoside [cytosol] + HCO3- [extracellular] | several | - | SLCO1B1 | -
MAR06069: transport of lithocholate (cytosol to extracellular) | HCO3- [cytosol] + lithocholate [extracellular] + S-glutathionyl-2-4-dinitrobenzene [cytosol] <=> HCO3- [extracellular] + lithocholate [cytosol] + S-glutathionyl-2-4-dinitrobenzene [extracellular] | several | - | SLCO1A2 and SLCO1B3 | 11076394, 11076396, 14579113
MAR06070: transport of lithocholate (cytosol to extracellular) | HCO3- [cytosol] + lithocholate [extracellular] + S-glutathionyl-ethacrynic acid [cytosol] <=> HCO3- [extracellular] + lithocholate [cytosol] + S-glutathionyl-ethacrynic acid [extracellular] | several | - | SLCO1A2 and SLCO1B3 | 11076394, 11076396, 14579113
MAR06072: transport of S-glutathionyl-2-4-dinitrobenzene (cytosol to extracellular) | HCO3- [cytosol] + S-glutathionyl-2-4-dinitrobenzene [cytosol] + taurolithocholate [extracellular] <=> HCO3- [extracellular] + S-glutathionyl-2-4-dinitrobenzene [extracellular] + taurolithocholate [cytosol] | several | - | SLCO1A2 and SLCO1B3 | 11076394, 11076396, 14579113
MAR06073: transport of S-glutathionyl-ethacrynic acid (cytosol to extracellular) | HCO3- [cytosol] + S-glutathionyl-ethacrynic acid [cytosol] + taurolithocholate [extracellular] <=> HCO3- [extracellular] + S-glutathionyl-ethacrynic acid [extracellular] + taurolithocholate [cytosol] | several | - | SLCO1A2 and SLCO1B3 | 11076394, 11076396, 14579113
MAR06075: transport of glycolithocholate (cytosol to extracellular) | glycolithocholate [extracellular] + HCO3- [cytosol] + S-glutathionyl-2-4-dinitrobenzene [cytosol] <=> glycolithocholate [cytosol] + HCO3- [extracellular] + S-glutathionyl-2-4-dinitrobenzene [extracellular] | several | - | SLCO1A2 and SLCO1B3 | 11076394, 11076396, 14579113
MAR06076: transport of glycolithocholate (cytosol to extracellular) | glycolithocholate [extracellular] + HCO3- [cytosol] + S-glutathionyl-ethacrynic acid [cytosol] <=> glycolithocholate [cytosol] + HCO3- [extracellular] + S-glutathionyl-ethacrynic acid [extracellular] | several | - | SLCO1A2 and SLCO1B3 | 11076394, 11076396, 14579113
MAR06078: transport of S-glutathionyl-2-4-dinitrobenzene (cytosol to extracellular) | HCO3- [cytosol] + S-glutathionyl-2-4-dinitrobenzene [cytosol] + ursodeoxycholate [extracellular] <=> HCO3- [extracellular] + S-glutathionyl-2-4-dinitrobenzene [extracellular] + ursodeoxycholate [cytosol] | several | - | SLCO1A2 and SLCO1B3 | 11076394, 11076396, 14579113
MAR06079: transport of S-glutathionyl-ethacrynic acid (cytosol to extracellular) | HCO3- [cytosol] + S-glutathionyl-ethacrynic acid [cytosol] + ursodeoxycholate [extracellular] <=> HCO3- [extracellular] + S-glutathionyl-ethacrynic acid [extracellular] + ursodeoxycholate [cytosol] | several | - | SLCO1A2 and SLCO1B3 | 11076394, 11076396, 14579113
MAR06081: transport of S-glutathionyl-2-4-dinitrobenzene (cytosol to extracellular) | HCO3- [cytosol] + S-glutathionyl-2-4-dinitrobenzene [cytosol] + tauroursodeoxycholate [extracellular] <=> HCO3- [extracellular] + S-glutathionyl-2-4-dinitrobenzene [extracellular] + tauroursodeoxycholate [cytosol] | several | - | SLCO1A2 and SLCO1B3 | 11076394, 11076396, 14579113
MAR06082: transport of S-glutathionyl-ethacrynic acid (cytosol to extracellular) | HCO3- [cytosol] + S-glutathionyl-ethacrynic acid [cytosol] + tauroursodeoxycholate [extracellular] <=> HCO3- [extracellular] + S-glutathionyl-ethacrynic acid [extracellular] + tauroursodeoxycholate [cytosol] | several | - | SLCO1A2 and SLCO1B3 | 11076394, 11076396, 14579113
MAR06087: transport of S-glutathionyl-2-4-dinitrobenzene (cytosol to extracellular) | HCO3- [cytosol] + S-glutathionyl-2-4-dinitrobenzene [cytosol] + sulfoglycolithocholate [extracellular] <=> HCO3- [extracellular] + S-glutathionyl-2-4-dinitrobenzene [extracellular] + sulfoglycolithocholate [cytosol] | several | - | SLCO1A2 and SLCO1B3 | 11076394, 11076396, 14579113
MAR06088: transport of S-glutathionyl-ethacrynic acid (cytosol to extracellular) | HCO3- [cytosol] + S-glutathionyl-ethacrynic acid [cytosol] + sulfoglycolithocholate [extracellular] <=> HCO3- [extracellular] + S-glutathionyl-ethacrynic acid [extracellular] + sulfoglycolithocholate [cytosol] | several | - | SLCO1A2 and SLCO1B3 | 11076394, 11076396, 14579113
MAR06090: transport of S-glutathionyl-2-4-dinitrobenzene (cytosol to extracellular) | HCO3- [cytosol] + S-glutathionyl-2-4-dinitrobenzene [cytosol] + sulfotaurolithocholate [extracellular] <=> HCO3- [extracellular] + S-glutathionyl-2-4-dinitrobenzene [extracellular] + sulfotaurolithocholate [cytosol] | several | - | SLCO1A2 and SLCO1B3 | 11076394, 11076396, 14579113
MAR06091: transport of S-glutathionyl-ethacrynic acid (cytosol to extracellular) | HCO3- [cytosol] + S-glutathionyl-ethacrynic acid [cytosol] + sulfotaurolithocholate [extracellular] <=> HCO3- [extracellular] + S-glutathionyl-ethacrynic acid [extracellular] + sulfotaurolithocholate [cytosol] | several | - | SLCO1A2 and SLCO1B3 | 11076394, 11076396, 14579113
MAR06093: transport of S-glutathionyl-2-4-dinitrobenzene (cytosol to extracellular) | HCO3- [cytosol] + S-glutathionyl-2-4-dinitrobenzene [cytosol] + sulfochenodeoxycholate [extracellular] <=> HCO3- [extracellular] + S-glutathionyl-2-4-dinitrobenzene [extracellular] + sulfochenodeoxycholate [cytosol] | several | - | SLCO1A2 and SLCO1B3 | 11076394, 11076396, 14579113
MAR06094: transport of S-glutathionyl-ethacrynic acid (cytosol to extracellular) | HCO3- [cytosol] + S-glutathionyl-ethacrynic acid [cytosol] + sulfochenodeoxycholate [extracellular] <=> HCO3- [extracellular] + S-glutathionyl-ethacrynic acid [extracellular] + sulfochenodeoxycholate [cytosol] | several | - | SLCO1A2 and SLCO1B3 | 11076394, 11076396, 14579113
MAR06105: transport of GSH and thromboxane B2 (cytosol to extracellular) | GSH [cytosol] + HCO3- [cytosol] + thromboxane B2 [extracellular] <=> GSH [extracellular] + HCO3- [extracellular] + thromboxane B2 [cytosol] | several | - | SLCO1B1 | 11076394, 11076396, 14579113
MAR06106: transport of GSH and leukotriene E4 (cytosol to extracellular) | GSH [cytosol] + HCO3- [cytosol] + leukotriene E4 [extracellular] <=> GSH [extracellular] + HCO3- [extracellular] + leukotriene E4 [cytosol] | several | - | SLCO1B1 | 11076394, 11076396, 14579113
MAR06107: transport of bilirubin-monoglucuronoside and GSH (cytosol to extracellular) | bilirubin-monoglucuronoside [extracellular] + GSH [cytosol] + HCO3- [cytosol] <=> bilirubin-monoglucuronoside [cytosol] + GSH [extracellular] + HCO3- [extracellular] | several | - | SLCO1B1 | 11076394, 11076396, 14579113
MAR00090: Glucuronidated Compound Transport | bilirubin-monoglucuronoside [cytosol] <=> bilirubin-monoglucuronoside [endoplasmic reticulum] | several | - | - | -
MAR01897: transport of bilirubin-monoglucuronoside (extracellular to endoplasmic reticulum) | ATP [endoplasmic reticulum] + bilirubin-monoglucuronoside [endoplasmic reticulum] + H2O [endoplasmic reticulum] => ADP [endoplasmic reticulum] + bilirubin-monoglucuronoside [extracellular] + H+ [endoplasmic reticulum] + Pi [endoplasmic reticulum] | several | - | ABCC2 or ABCC1 | 16983557, 16847695
MAR06160: transport of bilirubin-monoglucuronoside (cytosol to extracellular) | bilirubin-monoglucuronoside [extracellular] + glutathionyl-leukotriene C4 [cytosol] + HCO3- [cytosol] <=> bilirubin-monoglucuronoside [cytosol] + glutathionyl-leukotriene C4 [extracellular] + HCO3- [extracellular] | several | - | SLCO1B1 | 14579113, 11076396
MAR06161: transport of bilirubin-monoglucuronoside (cytosol to extracellular) | bilirubin-monoglucuronoside [extracellular] + HCO3- [cytosol] + S-glutathionyl-2-4-dinitrobenzene [cytosol] <=> bilirubin-monoglucuronoside [cytosol] + HCO3- [extracellular] + S-glutathionyl-2-4-dinitrobenzene [extracellular] | several | - | SLCO1B1 | 14579113, 11076396
MAR06162: transport of bilirubin-monoglucuronoside (cytosol to extracellular) | bilirubin-monoglucuronoside [extracellular] + HCO3- [cytosol] + S-glutathionyl-ethacrynic acid [cytosol] <=> bilirubin-monoglucuronoside [cytosol] + HCO3- [extracellular] + S-glutathionyl-ethacrynic acid [extracellular] | several | - | SLCO1B1 | 14579113, 11076396
MAR06258: transport of bilirubin-monoglucuronoside (cytosol to extracellular) | bilirubin-monoglucuronoside [cytosol] <=> bilirubin-monoglucuronoside [extracellular] | several | - | SLC22A10 | 12883891, 12856180, 11023036, 1554704, 18021224, 4553030, 793184, 8725559, 8781017, 12739169
MAR08632: transport of bilirubin-monoglucuronoside (cytosol to extracellular) | bilirubin-monoglucuronoside [extracellular] + HCO3- [cytosol] => bilirubin-monoglucuronoside [cytosol] + HCO3- [extracellular] | several | - | SLCO1B3 or SLCO1B1 | -
MAR08633: transport of bilirubin-monoglucuronoside (cytosol to extracellular) | ATP [cytosol] + bilirubin-monoglucuronoside [cytosol] + H2O [cytosol] => ADP [cytosol] + bilirubin-monoglucuronoside [extracellular] + H+ [cytosol] + Pi [cytosol] | several | - | ABCC1 | -
MAR06111: transport of glutathionyl-leukotriene C4 (cytosol to extracellular) | glutathionyl-leukotriene C4 [cytosol] + HCO3- [cytosol] + thyroxine [extracellular] <=> glutathionyl-leukotriene C4 [extracellular] + HCO3- [extracellular] + thyroxine [cytosol] | several | - | SLCO1A2 and SLCO1B3 | 14579113, 11076396
MAR06114: transport of glutathionyl-leukotriene C4 (cytosol to extracellular) | glutathionyl-leukotriene C4 [cytosol] + HCO3- [cytosol] + triiodothyronine [extracellular] <=> glutathionyl-leukotriene C4 [extracellular] + HCO3- [extracellular] + triiodothyronine [cytosol] | several | - | SLCO1A2 and SLCO1B3 | 14579113, 11076396
MAR06117: transport of glutathionyl-leukotriene C4 (cytosol to extracellular) | glutathionyl-leukotriene C4 [cytosol] + HCO3- [cytosol] + reverse triiodthyronine [extracellular] <=> glutathionyl-leukotriene C4 [extracellular] + HCO3- [extracellular] + reverse triiodthyronine [cytosol] | several | - | SLCO1A2 and SLCO1B3 | 14579113, 11076396
MAR06120: transport of glutathionyl-leukotriene C4 (cytosol to extracellular) | glutathionyl-leukotriene C4 [cytosol] + HCO3- [cytosol] + prostaglandin E2 [extracellular] <=> glutathionyl-leukotriene C4 [extracellular] + HCO3- [extracellular] + prostaglandin E2 [cytosol] | several | - | SLCO1A2 and SLCO1B3 | 14579113, 11076396
MAR06123: transport of arachidonate (cytosol to extracellular) | arachidonate [extracellular] + glutathionyl-leukotriene C4 [cytosol] + HCO3- [cytosol] <=> arachidonate [cytosol] + glutathionyl-leukotriene C4 [extracellular] + HCO3- [extracellular] | several | - | SLCO1B1 | 14579113, 11076396
MAR00078: Intracellular Transport | arachidonate [cytosol] <=> arachidonate [endoplasmic reticulum] | several | - | - | -
MAR02427: Utilized Transport | arachidonate [cytosol] + L-carnitine [endoplasmic reticulum] <=> arachidonate [endoplasmic reticulum] + L-carnitine [cytosol] | several | - | - | 17466261
MAR00137: L-Carnitine Outward Transport (H+ Antiport) | H+ [extracellular] + L-carnitine [cytosol] => H+ [cytosol] + L-carnitine [extracellular] | several | - | SLC22A4 | 12883891
MAR08676: transport of L-carnitine (cytosol to extracellular) | L-carnitine [cytosol] <=> L-carnitine [extracellular] | several | - | SLC22A4 or SLC22A5 | -
MAR08677: transport of L-carnitine (cytosol to extracellular) | L-carnitine [extracellular] + Na+ [extracellular] => L-carnitine [cytosol] + Na+ [cytosol] | several | - | SLC22A16 or SLC22A15 or SLC22A5 | -
MAR00158: transport of butyryl-CoA and L-carnitine (cytosol to mitochondria) | butyryl-CoA [mitochondria] + L-carnitine [cytosol] <=> butyryl-CoA [cytosol] + L-carnitine [mitochondria] | several | - | OXSM or SLC33A1 or ESCO2 | 14598172, 6361812, 8132483
MAR00157: transport of butyryl-CoA (cytosol to mitochondria) | butyryl-CoA [cytosol] => butyryl-CoA [mitochondria] | several | - | - | -
MAR11304: Transport of Hexadecenoate (N-C16:1) via Carnitine Antiport, Mitochondrial | L-carnitine [mitochondria] + palmitolate [cytosol] <=> L-carnitine [cytosol] + palmitolate [mitochondria] | several | 2.7.1.91 | - | 22041191
MAR02278: Facilitated Diffusion | L-carnitine [cytosol] + L-palmitoylcarnitine [peroxisome] <=> L-carnitine [peroxisome] + L-palmitoylcarnitine [cytosol] | several | - | - | 14598172, 1735445, 18406340, 1988962, 2351134, 2355017, 6361812, 7892212, 8132483
MAR03026: transport of L-carnitine (cytosol to peroxisome) | L-carnitine [cytosol] <=> L-carnitine [peroxisome] | several | - | SLC22A5 | 10460205, 1296165, 16288981, 17466261, 2199597, 6219439, 6361812, 8353366
MAR04678: Esterification of Butyrylcoa to Butyrylcarnitine for Transport | butyryl-CoA + L-carnitine <=> CoA + O-butanoylcarnitine | peroxisome | - | CROT | 11356164, 15492013
MAR04674: Transport of Bytyrylcarnitine from Peroxisomes | O-butanoylcarnitine [peroxisome] <=> O-butanoylcarnitine [cytosol] | several | - | SLC25A20 | 11257506
MAR04677: Transport of Bytyrylcarnitine into Mitochondrial Matrix | O-butanoylcarnitine [cytosol] <=> O-butanoylcarnitine [mitochondria] | several | - | SLC25A20 | 11257506
MAR11257: Transport of Butyryl Carnitine | O-butanoylcarnitine [extracellular] <=> O-butanoylcarnitine [cytosol] | several | 1.1.1.62 | - | 19720082
MAR04722: Esterification of Of Hexanoylcoa for Transport into Cytosol | hexanoyl-CoA + L-carnitine <=> CoA + Hexanoyl Carnitine | peroxisome | - | CROT | 15492013
MAR04726: Transport of Hexanoylcarnitine into Cytosol | Hexanoyl Carnitine [peroxisome] <=> Hexanoyl Carnitine [cytosol] | several | - | SLC25A20 | 11257506
MAR11261: Transport of Hexanoyl Carnitine | Hexanoyl Carnitine [extracellular] <=> Hexanoyl Carnitine [cytosol] | several | - | - | 19720082
MAR09917: Transport of L-Palmitoylcarnitine | L-palmitoylcarnitine [cytosol] + Na+ [cytosol] => L-palmitoylcarnitine [extracellular] + Na+ [extracellular] | several | - | SLC22A5 | -
MAR11276: Transport of L-Palmitoylcarnitine | L-palmitoylcarnitine [extracellular] <=> L-palmitoylcarnitine [cytosol] | several | - | - | -
MAR02279: Facilitated Diffusion | L-carnitine [cytosol] + linoleic-carnitine [peroxisome] => L-carnitine [peroxisome] + linoleic-carnitine [cytosol] | several | - | - | 14598172, 1735445, 18406340, 1988962, 2351134, 2355017, 6361812, 7892212, 8132483
MAR09959: Transport of Linoleyl Carnitine, Sodium Symport | linoleic-carnitine [cytosol] + Na+ [cytosol] <=> linoleic-carnitine [extracellular] + Na+ [extracellular] | several | 3.1.1.4 | - | -
MAR10383: Transport of Linoleyl Carnitine, Diffusion | linoleic-carnitine [cytosol] <=> linoleic-carnitine [extracellular] | several | - | - | -
MAR02280: Facilitated Diffusion | arachidonyl-carnitine [peroxisome] + L-carnitine [cytosol] => arachidonyl-carnitine [cytosol] + L-carnitine [peroxisome] | several | - | - | 14598172, 1735445, 18406340, 1988962, 2351134, 2355017, 6361812, 7892212, 8132483
MAR02429: Utilized Transport | L-carnitine [endoplasmic reticulum] + palmitate [cytosol] <=> L-carnitine [cytosol] + palmitate [endoplasmic reticulum] | several | - | - | 17466261
MAR02431: Utilized Transport | L-carnitine [endoplasmic reticulum] + oleate [cytosol] <=> L-carnitine [cytosol] + oleate [endoplasmic reticulum] | several | - | - | 17466261
MAR02432: Utilized Transport | L-carnitine [endoplasmic reticulum] + stearidonic acid [cytosol] <=> L-carnitine [cytosol] + stearidonic acid [endoplasmic reticulum] | several | - | - | 17466261
MAR02471: Utilized Transport | L-carnitine [endoplasmic reticulum] + linoleate [cytosol] <=> L-carnitine [cytosol] + linoleate [endoplasmic reticulum] | several | - | - | 17466261
MAR02473: Utilized Transport | gamma-linolenate [endoplasmic reticulum] + L-carnitine [cytosol] => gamma-linolenate [cytosol] + L-carnitine [endoplasmic reticulum] | several | - | - | 17466261
MAR00403: transport of gamma-linolenate (cytosol to extracellular) | ATP [cytosol] + gamma-linolenate [cytosol] + H2O [cytosol] => ADP [cytosol] + gamma-linolenate [extracellular] + H+ [cytosol] + Pi [cytosol] | several | - | ABCA1 | 16858612
MAR00400: transport of gamma-linolenate (cytosol to extracellular) | gamma-linolenate [extracellular] => gamma-linolenate [cytosol] | several | - | SLC27A6 or FABP3 or SLC27A1 or CD36 or SLC27A3 or FABP2 or FABP1 or FABP7 or FABP5 or SLC27A4 or FABP6 or FABP4 or FABP12 or FABP9 | 12883891, 12856180, 11023036, 1554704, 18021224, 4553030, 793184, 8725559, 8781017, 12739169
MAR02476: Utilized Transport | L-carnitine [endoplasmic reticulum] + palmitolate [cytosol] <=> L-carnitine [cytosol] + palmitolate [endoplasmic reticulum] | several | - | - | 17466261
MAR02474: Utilized Transport | L-carnitine [cytosol] + linolenate [endoplasmic reticulum] => L-carnitine [endoplasmic reticulum] + linolenate [cytosol] | several | - | - | 17466261
MAR02777: transport of L-carnitine (cytosol to endoplasmic reticulum) | L-carnitine [cytosol] <=> L-carnitine [endoplasmic reticulum] | several | - | SLC22A5 | 10460205, 1296165, 16288981, 17466261, 2199597, 6219439, 6361812, 8353366
MAR00351: transport of linolenate (cytosol to extracellular) | ATP [cytosol] + H2O [cytosol] + linolenate [cytosol] => ADP [cytosol] + H+ [cytosol] + linolenate [extracellular] + Pi [cytosol] | several | - | - | 16858612
MAR00348: transport of linolenate (cytosol to extracellular) | linolenate [extracellular] => linolenate [cytosol] | several | - | SLC27A6 or FABP3 or SLC27A1 or CD36 or SLC27A3 or FABP2 or FABP1 or FABP7 or FABP5 or SLC27A4 or FABP6 or FABP4 or FABP12 or FABP9 | 12883891, 12856180, 11023036, 1554704, 18021224, 4553030, 793184, 8725559, 8781017, 12739169
MAR02477: Utilized Transport | dihomo-gamma-linolenate [endoplasmic reticulum] + L-carnitine [cytosol] => dihomo-gamma-linolenate [cytosol] + L-carnitine [endoplasmic reticulum] | several | - | - | 17466261
MAR00407: transport of dihomo-gamma-linolenate (cytosol to extracellular) | ATP [cytosol] + dihomo-gamma-linolenate [cytosol] + H2O [cytosol] => ADP [cytosol] + dihomo-gamma-linolenate [extracellular] + H+ [cytosol] + Pi [cytosol] | several | - | ABCA1 | 16858612, 24653705, 9831619, 5555776, 23104810
MAR00404: transport of dihomo-gamma-linolenate (cytosol to extracellular) | dihomo-gamma-linolenate [extracellular] => dihomo-gamma-linolenate [cytosol] | several | - | SLC27A6 or FABP3 or SLC27A1 or CD36 or SLC27A3 or FABP2 or FABP1 or FABP7 or FABP5 or SLC27A4 or FABP6 or FABP4 or FABP12 or FABP9 | 12856180, 12883891, 11023036, 1554704, 18021224, 4553030, 793184, 8725559, 8781017, 12739169
MAR02590: transport of L-carnitine (cytosol to mitochondria) | L-carnitine [cytosol] => L-carnitine [mitochondria] | several | - | SLC25A20 | 10460205, 1296165, 16288981, 17466261, 2199597, 6219439, 6361812, 8353366
MAR11303: Transport of Hexadecenoate (N-C16:1) via Carnitine Antiport | L-carnitine [extracellular] + palmitolate [cytosol] <=> L-carnitine [cytosol] + palmitolate [extracellular] | several | 2.7.8.27 | - | 22041191
MAR00225: transport of palmitolate (cytosol to extracellular) | palmitolate [extracellular] => palmitolate [cytosol] | several | - | SLC27A6 or FABP3 or SLC27A1 or CD36 or SLC27A3 or FABP2 or FABP1 or FABP7 or FABP5 or SLC27A4 or FABP6 or FABP4 or FABP12 or FABP9 | 12856180, 12883891, 11023036, 1554704, 18021224, 4553030, 793184, 8725559, 8781017, 12739169
MAR00231: transport of palmitolate (cytosol to extracellular) | ATP [cytosol] + H2O [cytosol] + palmitolate [cytosol] => ADP [cytosol] + H+ [cytosol] + palmitolate [extracellular] + Pi [cytosol] | several | - | - | 16858612
MAR07155: Transport of Octadecenoyl Coeznyme A into the Enterocytes | 2 oleate [cytosol] <=> 2 oleate [endoplasmic reticulum] | several | - | FABP1 | 9555061, 18511927, 9054409, 9082452, 19019918
MAR01435: Palmitate Er Export | palmitate [endoplasmic reticulum] => palmitate [cytosol] | several | - | - | -
MAR00224: transport of palmitate (cytosol to extracellular) | ATP [cytosol] + H2O [cytosol] + palmitate [cytosol] => ADP [cytosol] + H+ [cytosol] + palmitate [extracellular] + Pi [cytosol] | several | - | ABCA1 | 16858612
MAR00216: transport of palmitate (cytosol to extracellular) | palmitate [extracellular] => palmitate [cytosol] | several | - | SLC27A6 or FABP3 or SLC27A1 or CD36 or SLC27A3 or FABP2 or FABP1 or FABP7 or FABP5 or SLC27A4 or FABP6 or FABP4 or FABP12 or FABP9 | 12883891, 12856180, 11023036, 1554704, 18021224, 4553030, 793184, 8725559, 8781017, 12739169
MAR02425: ATP-Binding Cassette (ABC) Tcdb:3.A.1.203.3 | ATP [cytosol] + H2O [cytosol] + palmitate [cytosol] => ADP [cytosol] + H+ [cytosol] + palmitate [peroxisome] + Pi [cytosol] | several | - | ABCD1 | 18619829
MAR09678: transport of palmitate (cytosol to peroxisome) | palmitate [peroxisome] => palmitate [cytosol] | several | - | - | -
MAR07157: Transport of Hexadecanoate | ATP [cytosol] + CoA [cytosol] + palmitate [extracellular] => AMP [cytosol] + palmitoyl-CoA [cytosol] + PPi [cytosol] | several | - | SLC27A4 | 10518211, 20086080, 12856180, 26635907
MAR01633: Fatty Acid Intracellular Transport | palmitoyl-CoA [cytosol] <=> palmitoyl-CoA [peroxisome] | several | - | - | -
MAR03011: transport of palmitoyl-CoA (cytosol to peroxisome) | ATP [cytosol] + H2O [cytosol] + palmitoyl-CoA [cytosol] => ADP [cytosol] + H+ [cytosol] + palmitoyl-CoA [peroxisome] + Pi [cytosol] | several | - | IDH3G or PDZD4 or ABCD1 or SRPK3 or BCAP31 | 18619829
MAR07190: transport of palmitoyl-CoA | 2 palmitoyl-CoA [cytosol] <=> 2 palmitoyl-CoA [endoplasmic reticulum] | several | - | FABP1 | 9555061, 18511927, 9054409, 9082452, 19019918
MAR08939: transport of palmitate (cytosol to extracellular) | Na+ [extracellular] + palmitate [extracellular] => Na+ [cytosol] + palmitate [cytosol] | several | 6.2.1.- | SLC27A6 or SLC27A1 or SLC27A3 or SLC27A4 | -
MAR09875: Carnitine Transport by Atb0 | chloride [extracellular] + L-carnitine [extracellular] + 2 Na+ [extracellular] => chloride [cytosol] + L-carnitine [cytosol] + 2 Na+ [cytosol] | several | - | SLC6A14 | -
MAR00411: transport of arachidonate (cytosol to extracellular) | arachidonate [cytosol] + ATP [cytosol] + H2O [cytosol] => ADP [cytosol] + arachidonate [extracellular] + H+ [cytosol] + Pi [cytosol] | several | - | ABCA1 | 16858612
MAR00408: transport of arachidonate (cytosol to extracellular) | arachidonate [extracellular] => arachidonate [cytosol] | several | - | SLC27A6 or FABP3 or SLC27A1 or CD36 or SLC27A3 or FABP2 or FABP1 or FABP7 or FABP5 or SLC27A4 or FABP6 or FABP4 or FABP12 or FABP9 | 12883891, 12856180, 11023036, 1554704, 18021224, 4553030, 793184, 8725559, 8781017, 12739169
MAR00984: transport of arachidonate (cytosol to nucleus) | arachidonate [cytosol] <=> arachidonate [nucleus] | several | - | - | -
MAR02424: ATP-Binding Cassette (ABC) Tcdb:3.A.1.203.3 | arachidonate [cytosol] + ATP [cytosol] + H2O [cytosol] => ADP [cytosol] + arachidonate [peroxisome] + H+ [cytosol] + Pi [cytosol] | several | - | ABCD1 | 18619829
MAR06124: transport of arachidonate (cytosol to extracellular) | arachidonate [extracellular] + HCO3- [cytosol] + S-glutathionyl-2-4-dinitrobenzene [cytosol] <=> arachidonate [cytosol] + HCO3- [extracellular] + S-glutathionyl-2-4-dinitrobenzene [extracellular] | several | - | SLCO1B1 | 14579113, 11076396
MAR06125: transport of arachidonate (cytosol to extracellular) | arachidonate [extracellular] + HCO3- [cytosol] + S-glutathionyl-ethacrynic acid [cytosol] <=> arachidonate [cytosol] + HCO3- [extracellular] + S-glutathionyl-ethacrynic acid [extracellular] | several | - | SLCO1B1 | 14579113, 11076396
MAR06218: transport of arachidonate and GSH (cytosol to extracellular) | arachidonate [extracellular] + GSH [cytosol] + HCO3- [cytosol] <=> arachidonate [cytosol] + GSH [extracellular] + HCO3- [extracellular] | several | - | - | 11076394, 11076396, 14579113
MAR06214: transport of GSH and noradrenaline (cytosol to extracellular) | GSH [cytosol] + HCO3- [cytosol] + noradrenaline [extracellular] <=> GSH [extracellular] + HCO3- [extracellular] + noradrenaline [cytosol] | several | - | SLCO1A2 and SLCO1B3 | 14579113
MAR06215: transport of GSH and serotonin (cytosol to extracellular) | GSH [cytosol] + HCO3- [cytosol] + serotonin [extracellular] <=> GSH [extracellular] + HCO3- [extracellular] + serotonin [cytosol] | several | - | SLCO1A2 and SLCO1B3 | 14579113
MAR06219: transport of GSH and LTD4 (cytosol to extracellular) | GSH [cytosol] + HCO3- [cytosol] + LTD4 [extracellular] <=> GSH [extracellular] + HCO3- [extracellular] + LTD4 [cytosol] | several | - | SLCO2A1 | 11076394, 11076396, 14579113
MAR06221: transport of GSH and leukotriene A4 (cytosol to extracellular) | GSH [cytosol] + HCO3- [cytosol] + leukotriene A4 [extracellular] <=> GSH [extracellular] + HCO3- [extracellular] + leukotriene A4 [cytosol] | several | - | SLCO2A1 | 11076394, 11076396, 14579113
MAR06222: transport of GSH and leukotriene B4 (cytosol to extracellular) | GSH [cytosol] + HCO3- [cytosol] + leukotriene B4 [extracellular] <=> GSH [extracellular] + HCO3- [extracellular] + leukotriene B4 [cytosol] | several | - | SLCO2A1 | 11076394, 11076396, 14579113
MAR06223: transport of GSH and leukotriene F4 (cytosol to extracellular) | GSH [cytosol] + HCO3- [cytosol] + leukotriene F4 [extracellular] <=> GSH [extracellular] + HCO3- [extracellular] + leukotriene F4 [cytosol] | several | - | - | 11076394, 11076396, 14579113
MAR06224: transport of GSH and prostaglandin A1 (cytosol to extracellular) | GSH [cytosol] + HCO3- [cytosol] + prostaglandin A1 [extracellular] <=> GSH [extracellular] + HCO3- [extracellular] + prostaglandin A1 [cytosol] | several | - | SLCO2A1 | 11076394, 11076396, 14579113
MAR06225: transport of GSH and prostaglandin A2 (cytosol to extracellular) | GSH [cytosol] + HCO3- [cytosol] + prostaglandin A2 [extracellular] <=> GSH [extracellular] + HCO3- [extracellular] + prostaglandin A2 [cytosol] | several | - | SLCO2A1 | 11076394, 11076396, 14579113
MAR06226: transport of GSH and prostaglandin B1 (cytosol to extracellular) | GSH [cytosol] + HCO3- [cytosol] + prostaglandin B1 [extracellular] <=> GSH [extracellular] + HCO3- [extracellular] + prostaglandin B1 [cytosol] | several | - | SLCO2A1 | 11076394, 11076396, 14579113
MAR06227: transport of GSH and prostaglandin B2 (cytosol to extracellular) | GSH [cytosol] + HCO3- [cytosol] + prostaglandin B2 [extracellular] <=> GSH [extracellular] + HCO3- [extracellular] + prostaglandin B2 [cytosol] | several | - | SLCO2A1 | 11076394, 11076396, 14579113
MAR06228: transport of GSH and prostaglandin C1 (cytosol to extracellular) | GSH [cytosol] + HCO3- [cytosol] + prostaglandin C1 [extracellular] <=> GSH [extracellular] + HCO3- [extracellular] + prostaglandin C1 [cytosol] | several | - | SLCO2A1 | 11076394, 11076396, 14579113
MAR06229: transport of GSH and prostaglandin C2 (cytosol to extracellular) | GSH [cytosol] + HCO3- [cytosol] + prostaglandin C2 [extracellular] <=> GSH [extracellular] + HCO3- [extracellular] + prostaglandin C2 [cytosol] | several | - | SLCO2A1 | 11076394, 11076396, 14579113
MAR06230: transport of GSH and prostaglandin D1 (cytosol to extracellular) | GSH [cytosol] + HCO3- [cytosol] + prostaglandin D1 [extracellular] <=> GSH [extracellular] + HCO3- [extracellular] + prostaglandin D1 [cytosol] | several | - | SLCO2A1 | 11076394, 11076396, 14579113
MAR06231: transport of GSH and prostaglandin D2 (cytosol to extracellular) | GSH [cytosol] + HCO3- [cytosol] + prostaglandin D2 [extracellular] <=> GSH [extracellular] + HCO3- [extracellular] + prostaglandin D2 [cytosol] | several | - | SLCO2A1 | 11076394, 11076396, 14579113
MAR06232: transport of GSH and prostaglandin D3 (cytosol to extracellular) | GSH [cytosol] + HCO3- [cytosol] + prostaglandin D3 [extracellular] <=> GSH [extracellular] + HCO3- [extracellular] + prostaglandin D3 [cytosol] | several | - | SLCO2A1 | 11076394, 11076396, 14579113
MAR06233: transport of GSH and prostaglandin E1 (cytosol to extracellular) | GSH [cytosol] + HCO3- [cytosol] + prostaglandin E1 [extracellular] <=> GSH [extracellular] + HCO3- [extracellular] + prostaglandin E1 [cytosol] | several | - | SLCO2A1 | 11076394, 11076396, 14579113
MAR06234: transport of GSH and prostaglandin E3 (cytosol to extracellular) | GSH [cytosol] + HCO3- [cytosol] + prostaglandin E3 [extracellular] <=> GSH [extracellular] + HCO3- [extracellular] + prostaglandin E3 [cytosol] | several | - | SLCO2A1 | 11076394, 11076396, 14579113
MAR06235: transport of GSH and prostaglandin F1alpha (cytosol to extracellular) | GSH [cytosol] + HCO3- [cytosol] + prostaglandin F1alpha [extracellular] <=> GSH [extracellular] + HCO3- [extracellular] + prostaglandin F1alpha [cytosol] | several | - | SLCO2A1 | 11076394, 11076396, 14579113
MAR06236: transport of GSH and prostaglandin F2alpha (cytosol to extracellular) | GSH [cytosol] + HCO3- [cytosol] + prostaglandin F2alpha [extracellular] <=> GSH [extracellular] + HCO3- [extracellular] + prostaglandin F2alpha [cytosol] | several | - | SLCO2A1 | 11076394, 11076396, 14579113
MAR06237: transport of GSH and prostaglandin F2beta (cytosol to extracellular) | GSH [cytosol] + HCO3- [cytosol] + prostaglandin F2beta [extracellular] <=> GSH [extracellular] + HCO3- [extracellular] + prostaglandin F2beta [cytosol] | several | - | SLCO2A1 | 11076394, 11076396, 14579113
MAR06238: transport of GSH and prostaglandin G2 (cytosol to extracellular) | GSH [cytosol] + HCO3- [cytosol] + prostaglandin G2 [extracellular] <=> GSH [extracellular] + HCO3- [extracellular] + prostaglandin G2 [cytosol] | several | - | SLCO2A1 | 11076394, 11076396, 14579113
MAR06239: transport of GSH and prostaglandin H2 (cytosol to extracellular) | GSH [cytosol] + HCO3- [cytosol] + prostaglandin H2 [extracellular] <=> GSH [extracellular] + HCO3- [extracellular] + prostaglandin H2 [cytosol] | several | - | SLCO2A1 | 11076394, 11076396, 14579113
MAR06240: transport of GSH and prostaglandin I2 (cytosol to extracellular) | GSH [cytosol] + HCO3- [cytosol] + prostaglandin I2 [extracellular] <=> GSH [extracellular] + HCO3- [extracellular] + prostaglandin I2 [cytosol] | several | - | SLCO2A1 | 11076394, 11076396, 14579113
MAR06112: transport of S-glutathionyl-2-4-dinitrobenzene (cytosol to extracellular) | HCO3- [cytosol] + S-glutathionyl-2-4-dinitrobenzene [cytosol] + thyroxine [extracellular] <=> HCO3- [extracellular] + S-glutathionyl-2-4-dinitrobenzene [extracellular] + thyroxine [cytosol] | several | - | SLCO1A2 and SLCO1B3 | 14579113, 11076396
MAR06113: transport of S-glutathionyl-ethacrynic acid (cytosol to extracellular) | HCO3- [cytosol] + S-glutathionyl-ethacrynic acid [cytosol] + thyroxine [extracellular] <=> HCO3- [extracellular] + S-glutathionyl-ethacrynic acid [extracellular] + thyroxine [cytosol] | several | - | SLCO1A2 and SLCO1B3 | 14579113, 11076396
MAR06115: transport of S-glutathionyl-2-4-dinitrobenzene (cytosol to extracellular) | HCO3- [cytosol] + S-glutathionyl-2-4-dinitrobenzene [cytosol] + triiodothyronine [extracellular] <=> HCO3- [extracellular] + S-glutathionyl-2-4-dinitrobenzene [extracellular] + triiodothyronine [cytosol] | several | - | SLCO1A2 and SLCO1B3 | 14579113, 11076396
MAR06116: transport of S-glutathionyl-ethacrynic acid (cytosol to extracellular) | HCO3- [cytosol] + S-glutathionyl-ethacrynic acid [cytosol] + triiodothyronine [extracellular] <=> HCO3- [extracellular] + S-glutathionyl-ethacrynic acid [extracellular] + triiodothyronine [cytosol] | several | - | SLCO1A2 and SLCO1B3 | 14579113, 11076396
MAR06118: transport of reverse triiodthyronine (cytosol to extracellular) | HCO3- [cytosol] + reverse triiodthyronine [extracellular] + S-glutathionyl-2-4-dinitrobenzene [cytosol] <=> HCO3- [extracellular] + reverse triiodthyronine [cytosol] + S-glutathionyl-2-4-dinitrobenzene [extracellular] | several | - | SLCO1A2 and SLCO1B3 | 14579113, 11076396
MAR06119: transport of reverse triiodthyronine (cytosol to extracellular) | HCO3- [cytosol] + reverse triiodthyronine [extracellular] + S-glutathionyl-ethacrynic acid [cytosol] <=> HCO3- [extracellular] + reverse triiodthyronine [cytosol] + S-glutathionyl-ethacrynic acid [extracellular] | several | - | SLCO1A2 and SLCO1B3 | 14579113, 11076396
MAR06121: transport of prostaglandin E2 (cytosol to extracellular) | HCO3- [cytosol] + prostaglandin E2 [extracellular] + S-glutathionyl-2-4-dinitrobenzene [cytosol] <=> HCO3- [extracellular] + prostaglandin E2 [cytosol] + S-glutathionyl-2-4-dinitrobenzene [extracellular] | several | - | SLCO1A2 and SLCO1B3 | 14579113, 11076396
MAR06122: transport of prostaglandin E2 (cytosol to extracellular) | HCO3- [cytosol] + prostaglandin E2 [extracellular] + S-glutathionyl-ethacrynic acid [cytosol] <=> HCO3- [extracellular] + prostaglandin E2 [cytosol] + S-glutathionyl-ethacrynic acid [extracellular] | several | - | SLCO1A2 and SLCO1B3 | 14579113, 11076396